One subsystem of 322095.118 (emmamglass/ProbioticsAndWomensHealth), a genome-scale metabolic model of Porphyromonas somerae: 5 reactions and 1 gene.
The model file names no subsystems; reactions are grouped by the subsystem or pathway that their identifiers have in BiGG, VMH, KEGG or MetaCyc, so a group may be only a fragment of its pathway.
The model names genes by KEGG entries, such as ccm:Ccan_21970. These are probably homologs, not this organism's own genes.

reaction | equation | compartment | EC | gene rule | PMID
cholest-5-ene-3beta,7alpha,25-triol:NAD+ 3-oxidoreductase | 7alpha,25-Dihydroxycholesterol + NAD <-> 7alpha,25-Dihydroxy-4-cholesten-3-one + NADH + H+ | cytosol | 1.1.1.181 | ccm:Ccan_21970 | -
3beta-hydroxy-delta5-C27-steroid oxidoreductase | 7alpha-Hydroxycholesterol + NAD <-> 7alpha-Hydroxycholest-4-en-3-one + NADH + H+ | cytosol | 1.1.1.181 | ccm:Ccan_21970 | -
3beta,7alpha-dihydroxy-5-cholestenoate:NAD+ 3-oxidoreductase | 3beta,7alpha-Dihydroxy-5-cholestenoate + NAD <-> 7alpha-Hydroxy-3-oxo-4-cholestenoate + NADH + H+ | cytosol | 1.1.1.181 | ccm:Ccan_21970 | -
7alpha,27-dihydroxycholesterol:NAD+ 3-oxidoreductase | 7alpha,27-Dihydroxycholesterol + NAD <-> 7alpha,26-Dihydroxy-4-cholesten-3-one + NADH + H+ | cytosol | 1.1.1.181 | ccm:Ccan_21970 | -
(24S)-cholest-5-ene-3beta,7alpha,24-triol:NAD+ 3-oxidoreductase | (24S)-Cholest-5-ene-3beta,7alpha,24-triol + NAD <-> 7alpha,24-Dihydroxy-4-cholesten-3-one + NADH + H+ | cytosol | 1.1.1.181 | ccm:Ccan_21970 | -

Subsystem: Primary bile acid biosynthesis